Starch and sucrose metabolism in Escherichia coli N1
Subsystem of AGORA2 Escherichia coli N1, a genome-scale metabolic model of Escherichia coli N1, version 2.01. It holds 26 reactions and 33 genes.

reaction | equation | compartment | EC | gene rule | PMID
1,4-beta-D-Glucan glucohydrolase | cellobiose + Water => 2 D-glucose | cytosol | 3.2.1.21 | WP_000871469.1 | -
beta-glucosidase (methyl-alpha-D-glucoside) | Water + alpha-Methyl-D-glucoside <=> D-glucose + methanol | cytosol | 3.2.1.21 | WP_000871469.1 | -
beta-glucosidase | Water + beta-Methylglucoside <=> D-glucose + methanol | cytosol | 3.2.1.21 | WP_000871469.1 | -
Maltose phosphorylase | Maltose + hydrogenphosphate <=> beta D-Glucose 1-phosphate + D-glucose | cytosol | 2.4.1.8 | ECN1_RS15945 and ECN1_RS15945 | -
alpha,alpha-Trehalose:orthophosphate beta-D-glucosyltransferase | hydrogenphosphate + Trehalose <=> beta D-Glucose 1-phosphate + D-glucose | cytosol | 2.4.1.64 | ECN1_RS15945 and ECN1_RS15945 | -
Sucrose:sucrose 1F-beta-D-fructosyltransferase | 2 Sucrose <=> 1F-beta-D-Fructosylsucrose + D-glucose | cytosol | - | WP_001307697.1 or ECN1_RS12215 | -
beta-glucoside kinase, cellobiose kinase | ATP + cellobiose => 6-Phospho-beta-D-glucosyl-(1,4)-D-glucose + ADP + proton | cytosol | - | WP_001116565.1 or ECN1_RS17060 | -
glycogen synthase (ADPGlc) | ADP alpha-D-glucoside(2-) => ADP + Glycogen + proton | cytosol | 2.4.1.21 | ECN1_RS05670 | -
glycogen phosphorylase | Glycogen + hydrogenphosphate => D-Glucose 1-phosphate | cytosol | - | ECN1_RS05735 or (WP_000993440.1 or ECN1_RS05675 or WP_000081903.1) | -
3 phospho D glyceroyl phosphate alpha D glucose 1 phosphate 6 phosphotransferase | 3-Phospho-D-glyceroyl phosphate + D-Glucose 1-phosphate <=> 3-Phospho-D-glycerate + Alpha-D-Glucose 1,6-bisphosphate | cytosol | - | ECN1_RS03345 | -
Maltodextrin phosphorylase (maltopentaose) | maltopentaose + hydrogenphosphate <=> D-Glucose 1-phosphate + Maltotetraose | cytosol | 2.4.1.1 | ECN1_RS05735 | -
Maltodextrin phosphorylase (maltohexaose) | Maltohexaose + hydrogenphosphate <=> D-Glucose 1-phosphate + maltopentaose | cytosol | 2.4.1.1 | ECN1_RS05735 | -
Maltodextrin phosphorylase (maltoheptaose) | maltoheptaose + hydrogenphosphate <=> D-Glucose 1-phosphate + Maltohexaose | cytosol | 2.4.1.1 | ECN1_RS05735 | -
Amylomaltase (maltohexaose) | Maltose + Maltohexaose => D-glucose + maltoheptaose | cytosol | 2.4.1.25 | ECN1_RS05740 | -
Amylomaltase (maltopentaose) | Maltose + maltopentaose => D-glucose + Maltohexaose | cytosol | 2.4.1.25 | ECN1_RS05740 | -
Amylomaltase (maltotetraose) | Maltose + Maltotetraose => D-glucose + maltopentaose | cytosol | 2.4.1.25 | ECN1_RS05740 | -
maltose-6-phosphate hydrolase | Water + Maltose 6-phosphate => D-Glucose 6-phosphate + D-glucose | cytosol | 3.2.1.122 | ECN1_RS04435 | -
alpha,alpha-trehalose-phosphate synthase (UDP-forming) | D-Glucose 6-phosphate + UDPglucose => proton + alpha,alpha-Trehalose 6-phosphate + UDP | cytosol | 2.4.1.15 | ECN1_RS13540 | -
trehalose-6-phosphate hydrolase | Water + alpha,alpha-Trehalose 6-phosphate => D-Glucose 6-phosphate + D-glucose | cytosol | 3.2.1.93 | ECN1_RS01715 | -
trehalose-phosphatase | Water + alpha,alpha-Trehalose 6-phosphate => hydrogenphosphate + Trehalose | cytosol | 3.1.3.12 | ECN1_RS13535 | -
maltose trehalose isomerase | Trehalose <=> Maltose | cytosol | 5.4.99.16 | WP_000073269.1 or ECN1_RS08125 | -
Amylomaltase (maltotriose) | Maltose + maltotriose => D-glucose + Maltotetraose | cytosol | 2.4.1.25 | ECN1_RS05740 | -
Alpha-Glucosidase | Water + Maltose => 2 D-glucose | cytosol | 3.2.1.20 | (WP_000380868.1 or WP_000695446.1) or ECN1_RS20315 or (WP_000648955.1 or ECN1_RS18930) | -
maltose O-acetyltransferase | Acetyl-CoA + Maltose <=> Acetyl-maltose + Coenzyme A | cytosol | 2.3.1.79 | WP_000102544.1 or ECN1_RS20015 | -
Alpha, Alpha-Trehalase | Water + Trehalose => 2 D-glucose | cytosol | 3.2.1.28 | (WP_000841714.1 or WP_000934216.1 or ECN1_RS16535) or ECN1_RS05220 or (ECN1_RS14910 or WP_000945865.1) | -
UDPglucose Pyrophosphohydrolase | Water + UDPglucose => D-Glucose 1-phosphate + 2 proton + UMP | cytosol | 3.6.1.45, 3.6.1.8, 3.6.1.9 | ECN1_RS19910 | -

Genes: ECN1_RS05740, WP_000871469.1, WP_001116565.1, ECN1_RS17060, ECN1_RS03345, ECN1_RS05735, WP_000993440.1, ECN1_RS05675, WP_000081903.1, ECN1_RS05670, WP_000380868.1, WP_000695446.1, ECN1_RS20315, WP_000648955.1, ECN1_RS18930, ECN1_RS04435, WP_000102544.1, ECN1_RS20015, ECN1_RS15945, WP_000073269.1, ECN1_RS08125, WP_001307697.1, ECN1_RS12215, ECN1_RS01715, ECN1_RS13535, ECN1_RS13540, WP_000841714.1, WP_000934216.1, ECN1_RS16535, ECN1_RS05220, ECN1_RS14910, WP_000945865.1, ECN1_RS19910